One subsystem of blankName (saracardoso/Metabolic_Models), a genome-scale metabolic model of Homo sapiens: 118 reactions and 107 genes.

1. MAR00931, EC 1.14.14.1
   arachidonate + H+ + NADPH + O2 -> 7-HETE + H2O + NADP+  (cytosol)
   Genes: CYP3A43 or CYP2D6 or CYP3A5 or CYP2C18 or CYP2E1 or CYP2J2 or CYP19A1 or CYP1B1 or CYP2C9 or CYP2C8 or CYP1A1 or CYP1A2 or CYP4B1 or CYP2U1 or CYP3A4 or CYP3A7 or CYP2C19 or CYP2S1 or CYP4F11 or CYP4Z1 or CYP4F12 or CYP4X1 or CYP4F8 or CYP2B6 or CYP2F1 or CYP2A13 or CYP2A7 or CYP2A6 or CYP3A7-CYP3A51P

2. MAR00932, EC 1.14.14.1
   arachidonate + H+ + NADPH + O2 -> 8-HETE + H2O + NADP+  (cytosol)
   Genes: CYP3A43 or CYP2D6 or CYP3A5 or CYP2C18 or CYP2E1 or CYP2J2 or CYP19A1 or CYP1B1 or CYP2C9 or CYP2C8 or CYP1A1 or CYP1A2 or CYP4B1 or CYP2U1 or CYP3A4 or CYP3A7 or CYP2C19 or CYP2S1 or CYP4F11 or CYP4Z1 or CYP4F12 or CYP4X1 or CYP4F8 or CYP2B6 or CYP2F1 or CYP2A13 or CYP2A7 or CYP2A6 or CYP3A7-CYP3A51P

3. MAR00933, EC 1.14.14.1
   arachidonate + H+ + NADPH + O2 -> 9-HETE + H2O + NADP+  (cytosol)
   Genes: CYP3A43 or CYP2D6 or CYP3A5 or CYP2C18 or CYP2E1 or CYP2J2 or CYP19A1 or CYP1B1 or CYP2C9 or CYP2C8 or CYP1A1 or CYP1A2 or CYP4B1 or CYP2U1 or CYP3A4 or CYP3A7 or CYP2C19 or CYP2S1 or CYP4F11 or CYP4Z1 or CYP4F12 or CYP4X1 or CYP4F8 or CYP2B6 or CYP2F1 or CYP2A13 or CYP2A7 or CYP2A6 or CYP3A7-CYP3A51P

4. MAR00934, EC 1.14.14.1
   arachidonate + H+ + NADPH + O2 -> 10-HETE + H2O + NADP+  (cytosol)
   Genes: CYP3A43 or CYP2D6 or CYP3A5 or CYP2C18 or CYP2E1 or CYP2J2 or CYP19A1 or CYP1B1 or CYP2C9 or CYP2C8 or CYP1A1 or CYP1A2 or CYP4B1 or CYP2U1 or CYP3A4 or CYP3A7 or CYP2C19 or CYP2S1 or CYP4F11 or CYP4Z1 or CYP4F12 or CYP4X1 or CYP4F8 or CYP2B6 or CYP2F1 or CYP2A13 or CYP2A7 or CYP2A6 or CYP3A7-CYP3A51P

5. MAR00935, EC 1.14.14.1
   arachidonate + H+ + NADPH + O2 -> 11-HETE + H2O + NADP+  (cytosol)
   Genes: CYP3A43 or CYP2D6 or CYP3A5 or CYP2C18 or CYP2E1 or CYP2J2 or CYP19A1 or CYP1B1 or CYP2C9 or CYP2C8 or CYP1A1 or CYP1A2 or CYP4B1 or CYP2U1 or CYP3A4 or CYP3A7 or CYP2C19 or CYP2S1 or CYP4F11 or CYP4Z1 or CYP4F12 or CYP4X1 or CYP4F8 or CYP2B6 or CYP2F1 or CYP2A13 or CYP2A7 or CYP2A6 or CYP3A7-CYP3A51P

6. MAR00936, EC 1.14.14.1
   arachidonate + H+ + NADPH + O2 -> 13-HETE + H2O + NADP+  (cytosol)
   Genes: CYP3A43 or CYP2D6 or CYP3A5 or CYP2C18 or CYP2E1 or CYP2J2 or CYP19A1 or CYP1B1 or CYP2C9 or CYP2C8 or CYP1A1 or CYP1A2 or CYP4B1 or CYP2U1 or CYP3A4 or CYP3A7 or CYP2C19 or CYP2S1 or CYP4F11 or CYP4Z1 or CYP4F12 or CYP4X1 or CYP4F8 or CYP2B6 or CYP2F1 or CYP2A13 or CYP2A7 or CYP2A6 or CYP3A7-CYP3A51P

7. MAR00937, EC 1.14.14.1
   arachidonate + H+ + NADPH + O2 -> 16(R)-HETE + H2O + NADP+  (cytosol)
   Genes: CYP3A43 or CYP2D6 or CYP3A5 or CYP2C18 or CYP2E1 or CYP2J2 or CYP19A1 or CYP1B1 or CYP2C9 or CYP2C8 or CYP1A1 or CYP1A2 or CYP4B1 or CYP2U1 or CYP3A4 or CYP3A7 or CYP2C19 or CYP2S1 or CYP4F11 or CYP4Z1 or CYP4F12 or CYP4X1 or CYP4F8 or CYP2B6 or CYP2F1 or CYP2A13 or CYP2A7 or CYP2A6
   KEGG R07054; MetaNetX MNXR110764

8. MAR00938, EC 1.14.14.1
   arachidonate + H+ + NADPH + O2 -> 17-HETE + H2O + NADP+  (cytosol)
   Genes: CYP3A43 or CYP2D6 or CYP3A5 or CYP2C18 or CYP2E1 or CYP2J2 or CYP19A1 or CYP1B1 or CYP2C9 or CYP2C8 or CYP1A1 or CYP1A2 or CYP4B1 or CYP2U1 or CYP3A4 or CYP3A7 or CYP2C19 or CYP2S1 or CYP4F11 or CYP4Z1 or CYP4F12 or CYP4X1 or CYP4F8 or CYP2B6 or CYP2F1 or CYP2A13 or CYP2A7 or CYP2A6 or CYP3A7-CYP3A51P

9. MAR00939, EC 1.14.14.1
   arachidonate + H+ + NADPH + O2 -> 18-HETE + H2O + NADP+  (cytosol)
   Genes: CYP3A43 or CYP2D6 or CYP3A5 or CYP2C18 or CYP2E1 or CYP2J2 or CYP19A1 or CYP1B1 or CYP2C9 or CYP2C8 or CYP1A1 or CYP1A2 or CYP4B1 or CYP2U1 or CYP3A4 or CYP3A7 or CYP2C19 or CYP2S1 or CYP4F11 or CYP4Z1 or CYP4F12 or CYP4X1 or CYP4F8 or CYP2B6 or CYP2F1 or CYP2A13 or CYP2A7 or CYP2A6 or CYP3A7-CYP3A51P

10. MAR00940, EC 1.14.14.1
   arachidonate + H+ + NADPH + O2 -> 19(S)-HETE + H2O + NADP+  (cytosol)
   Genes: CYP3A43 or CYP2D6 or CYP3A5 or CYP2C18 or CYP2E1 or CYP2J2 or CYP19A1 or CYP1B1 or CYP2C9 or CYP2C8 or CYP1A1 or CYP1A2 or CYP4B1 or CYP2U1 or CYP3A4 or CYP3A7 or CYP2C19 or CYP2S1 or CYP4F11 or CYP4Z1 or CYP4F12 or CYP4X1 or CYP4F8 or CYP2B6 or CYP2F1 or CYP2A13 or CYP2A7 or CYP2A6
   KEGG R07046; MetaNetX MNXR110756

11. MAR00941, EC 1.14.15.3
   arachidonate + H+ + NADPH + O2 -> 20-hydroxy-arachidonate + H2O + NADP+  (cytosol)
   Genes: CYP4A22 or CYP4A11
   KEGG R07041; MetaNetX MNXR110751 Closed in the default model.

12. MAR00942, EC 1.14.14.1
   arachidonate + H+ + NADPH + O2 -> 5,6-EET + H2O + NADP+  (cytosol)
   Genes: CYP3A43 or CYP2D6 or CYP3A5 or CYP2C18 or CYP2E1 or CYP2J2 or CYP19A1 or CYP1B1 or CYP2C9 or CYP2C8 or CYP1A1 or CYP1A2 or CYP4B1 or CYP2U1 or CYP3A4 or CYP3A7 or CYP2C19 or CYP2S1 or CYP4F11 or CYP4Z1 or CYP4F12 or CYP4X1 or CYP4F8 or CYP2B6 or CYP2F1 or CYP2A13 or CYP2A7 or CYP2A6
   KEGG R07052; MetaNetX MNXR110762 Closed in the default model.

13. MAR00945, EC 3.3.2.9, 3.3.2.10
   5,6-EET + H2O -> 5,6-DHET  (cytosol)
   Genes: EPHX2 or EPHX1
   KEGG R07111; MetaNetX MNXR110819

14. MAR00943, EC 1.14.14.1
   arachidonate + FADH2 + O2 -> 5,6-EET + FAD + H2O  (cytosol)
   Genes: CYP3A43 or CYP2D6 or CYP3A5 or CYP2C18 or CYP2E1 or CYP2J2 or CYP19A1 or CYP1B1 or CYP2C9 or CYP2C8 or CYP1A1 or CYP1A2 or CYP4B1 or CYP2U1 or CYP3A4 or CYP3A7 or CYP2C19 or CYP2S1 or CYP4F11 or CYP4Z1 or CYP4F12 or CYP4X1 or CYP4F8 or CYP2B6 or CYP2F1 or CYP2A13 or CYP2A7 or CYP2A6 or CYP3A7-CYP3A51P
   Evidence: PMID 8651708
   MetaNetX MNXR103862 Closed in the default model.

15. MAR00944, EC 1.14.14.1
   arachidonate + FADH2 + O2 -> 5,6-EET + FAD + H2O  (endoplasmic reticulum)
   Genes: CYP3A43 or CYP2D6 or CYP3A5 or CYP2C18 or CYP2E1 or CYP2J2 or CYP19A1 or CYP1B1 or CYP2C9 or CYP2C8 or CYP1A1 or CYP1A2 or CYP4B1 or CYP2U1 or CYP3A4 or CYP3A7 or CYP2C19 or CYP2S1 or CYP4F11 or CYP4Z1 or CYP4F12 or CYP4X1 or CYP4F8 or CYP2B6 or CYP2F1 or CYP2A13 or CYP2A7 or CYP2A6 or CYP3A7-CYP3A51P
   Evidence: PMID 8651708
   MetaNetX MNXR103862

16. MAR00946, EC 1.14.14.1
   arachidonate + H+ + NADPH + O2 -> 8,9-EET + H2O + NADP+  (cytosol)
   Genes: CYP3A43 or CYP2D6 or CYP3A5 or CYP2C18 or CYP2E1 or CYP2J2 or CYP19A1 or CYP1B1 or CYP2C9 or CYP2C8 or CYP1A1 or CYP1A2 or CYP4B1 or CYP2U1 or CYP3A4 or CYP3A7 or CYP2C19 or CYP2S1 or CYP4F11 or CYP4Z1 or CYP4F12 or CYP4X1 or CYP4F8 or CYP2B6 or CYP2F1 or CYP2A13 or CYP2A7 or CYP2A6
   KEGG R07051; MetaNetX MNXR110761 Closed in the default model.

17. MAR00949, EC 3.3.2.9, 3.3.2.10
   8,9-EET + H2O -> 8,9-DHET  (cytosol)
   Genes: EPHX2 or EPHX1
   KEGG R07110; MetaNetX MNXR110818

18. MAR00947, EC 1.14.14.1
   arachidonate + FADH2 + O2 -> 8,9-EET + FAD + H2O  (cytosol)
   Genes: CYP3A43 or CYP2D6 or CYP3A5 or CYP2C18 or CYP2E1 or CYP2J2 or CYP19A1 or CYP1B1 or CYP2C9 or CYP2C8 or CYP1A1 or CYP1A2 or CYP4B1 or CYP2U1 or CYP3A4 or CYP3A7 or CYP2C19 or CYP2S1 or CYP4F11 or CYP4Z1 or CYP4F12 or CYP4X1 or CYP4F8 or CYP2B6 or CYP2F1 or CYP2A13 or CYP2A7 or CYP2A6 or CYP3A7-CYP3A51P
   Evidence: PMID 8651708
   MetaNetX MNXR103864 Closed in the default model.

19. MAR00948, EC 1.14.14.1
   arachidonate + FADH2 + O2 -> 8,9-EET + FAD + H2O  (endoplasmic reticulum)
   Genes: CYP3A43 or CYP2D6 or CYP3A5 or CYP2C18 or CYP2E1 or CYP2J2 or CYP19A1 or CYP1B1 or CYP2C9 or CYP2C8 or CYP1A1 or CYP1A2 or CYP4B1 or CYP2U1 or CYP3A4 or CYP3A7 or CYP2C19 or CYP2S1 or CYP4F11 or CYP4Z1 or CYP4F12 or CYP4X1 or CYP4F8 or CYP2B6 or CYP2F1 or CYP2A13 or CYP2A7 or CYP2A6 or CYP3A7-CYP3A51P
   Evidence: PMID 8651708
   MetaNetX MNXR103864

20. MAR00950, EC 1.14.14.1
   arachidonate + H+ + NADPH + O2 -> 11,12-EET + H2O + NADP+  (cytosol)
   Genes: CYP3A43 or CYP2D6 or CYP3A5 or CYP2C18 or CYP2E1 or CYP2J2 or CYP19A1 or CYP1B1 or CYP2C9 or CYP2C8 or CYP1A1 or CYP1A2 or CYP4B1 or CYP2U1 or CYP3A4 or CYP3A7 or CYP2C19 or CYP2S1 or CYP4F11 or CYP4Z1 or CYP4F12 or CYP4X1 or CYP4F8 or CYP2B6 or CYP2F1 or CYP2A13 or CYP2A7 or CYP2A6
   KEGG R07050; MetaNetX MNXR110760 Closed in the default model.

21. MAR00953, EC 3.3.2.9, 3.3.2.10
   11,12-EET + H2O -> 11,12-DHET  (cytosol)
   Genes: EPHX2 or EPHX1
   KEGG R07109; MetaNetX MNXR110817

22. MAR01065, EC 1.1.1.35, 1.3.3.6, 2.3.1.154, 2.3.1.16, 3.1.2.2, 4.2.1.17, 5.1.99.4, 6.2.1.-
   11,12-EET + ATP + CoA + 2 H2O + NAD+ + O2 -> 9,10-epoxy-(6Z,12Z)-octadecadienoic acid + acetyl-CoA + AMP + H2O2 + NADH + PPi  (cytosol)
   Genes: ACAA1 or HSD17B10 or HADHA or ACOX3 or ACOT7 or ACOT8 or ACOT2 or ECHS1 or SLC27A1 or HSD17B4 or BAAT or HADHB or HADH or SLC27A2 or SLC27A3 or AASDH or ACOX1 or ACSF2 or SLC27A4 or ACAA2 or ACSF3 or ACOT4 or ACOT1 or AMACR

23. MAR01066, EC 1.1.1.35, 1.3.3.6, 2.3.1.154, 2.3.1.16, 3.1.2.2, 4.2.1.17, 5.1.99.4, 6.2.1.-
   9,10-epoxy-(6Z,12Z)-octadecadienoic acid + ATP + CoA + 2 H2O + NAD+ + O2 -> 7,8-epoxy-(4Z,10Z)-hexadecadienoic acid + acetyl-CoA + AMP + 2 H+ + H2O2 + NADH + PPi  (cytosol)
   Genes: ACAA1 or HSD17B10 or HADHA or ACOX3 or ACOT7 or ACOT8 or ACOT2 or ECHS1 or SLC27A1 or HSD17B4 or BAAT or HADHB or HADH or SLC27A2 or SLC27A3 or AASDH or ACOX1 or ACSF2 or SLC27A4 or ACAA2 or ACSF3 or ACOT4 or ACOT1 or AMACR

24. MAR01067, EC 1.1.1.35, 1.3.3.6, 2.3.1.154, 2.3.1.16, 3.1.2.2, 4.2.1.17, 5.1.99.4, 6.2.1.-
   7,8-epoxy-(4Z,10Z)-hexadecadienoic acid + ATP + CoA + 2 H2O + NAD+ + O2 -> 5,6-epoxy-(8Z)-tetradecenoic acid + acetyl-CoA + AMP + H2O2 + NADH + PPi  (cytosol)
   Genes: ACAA1 or HSD17B10 or HADHA or ACOX3 or ACOT7 or ACOT8 or ACOT2 or ECHS1 or SLC27A1 or HSD17B4 or BAAT or HADHB or HADH or SLC27A2 or SLC27A3 or AASDH or ACOX1 or ACSF2 or SLC27A4 or ACAA2 or ACSF3 or ACOT4 or ACOT1 or AMACR

25. MAR00951, EC 1.14.14.1
   arachidonate + FADH2 + O2 -> 11,12-EET + FAD + H2O  (cytosol)
   Genes: CYP3A43 or CYP2D6 or CYP3A5 or CYP2C18 or CYP2E1 or CYP2J2 or CYP19A1 or CYP1B1 or CYP2C9 or CYP2C8 or CYP1A1 or CYP1A2 or CYP4B1 or CYP2U1 or CYP3A4 or CYP3A7 or CYP2C19 or CYP2S1 or CYP4F11 or CYP4Z1 or CYP4F12 or CYP4X1 or CYP4F8 or CYP2B6 or CYP2F1 or CYP2A13 or CYP2A7 or CYP2A6 or CYP3A7-CYP3A51P
   Evidence: PMID 8651708
   MetaNetX MNXR103863 Closed in the default model.

26. MAR00954, EC 1.14.14.1
   arachidonate + H+ + NADPH + O2 -> 14,15-EET + H2O + NADP+  (cytosol)
   Genes: CYP3A43 or CYP2D6 or CYP3A5 or CYP2C18 or CYP2E1 or CYP2J2 or CYP19A1 or CYP1B1 or CYP2C9 or CYP2C8 or CYP1A1 or CYP1A2 or CYP4B1 or CYP2U1 or CYP3A4 or CYP3A7 or CYP2C19 or CYP2S1 or CYP4F11 or CYP4Z1 or CYP4F12 or CYP4X1 or CYP4F8 or CYP2B6 or CYP2F1 or CYP2A13 or CYP2A7 or CYP2A6
   KEGG R07048; MetaNetX MNXR110758 Closed in the default model.

27. MAR00957, EC 3.3.2.9, 3.3.2.10
   14,15-EET + H2O -> 14,15-DHET  (cytosol)
   Genes: EPHX2 or EPHX1
   KEGG R07108; MetaNetX MNXR110816

28. MAR01068, EC 1.1.1.35, 1.3.3.6, 2.3.1.154, 2.3.1.16, 3.1.2.2, 4.2.1.17, 5.1.99.4, 6.2.1.-
   14,15-EET + ATP + CoA + 2 H2O + NAD+ + O2 -> 12,13-epoxy-(6Z,9Z)-octadecadienoic acid + acetyl-CoA + AMP + H2O2 + NADH + PPi  (cytosol)
   Genes: ACAA1 or HSD17B10 or HADHA or ACOX3 or ACOT7 or ACOT8 or ACOT2 or ECHS1 or SLC27A1 or HSD17B4 or BAAT or HADHB or HADH or SLC27A2 or SLC27A3 or AASDH or ACOX1 or ACSF2 or SLC27A4 or ACAA2 or ACSF3 or ACOT4 or ACOT1 or AMACR

29. MAR01069, EC 1.1.1.35, 1.3.3.6, 2.3.1.154, 2.3.1.16, 3.1.2.2, 4.2.1.17, 5.1.99.4, 6.2.1.-
   12,13-epoxy-(6Z,9Z)-octadecadienoic acid + ATP + CoA + 2 H2O + NAD+ + O2 -> 10,11-epoxy-(4Z,7Z)-hexadecadienoic acid + acetyl-CoA + AMP + 2 H+ + H2O2 + NADH + PPi  (cytosol)
   Genes: ACAA1 or HSD17B10 or HADHA or ACOX3 or ACOT7 or ACOT8 or ACOT2 or ECHS1 or SLC27A1 or HSD17B4 or BAAT or HADHB or HADH or SLC27A2 or SLC27A3 or AASDH or ACOX1 or ACSF2 or SLC27A4 or ACAA2 or ACSF3 or ACOT4 or ACOT1 or AMACR

30. MAR01070, EC 1.1.1.35, 1.3.3.6, 2.3.1.154, 2.3.1.16, 3.1.2.2, 4.2.1.17, 5.1.99.4, 6.2.1.-
   10,11-epoxy-(4Z,7Z)-hexadecadienoic acid + ATP + CoA + H+ + 2 H2O + NAD+ + O2 -> 8,9-epoxy-(5Z)-tetradecenoic acid + acetyl-CoA + AMP + H2O2 + NADH + PPi  (cytosol)
   Genes: ACAA1 or HSD17B10 or HADHA or ACOX3 or ACOT7 or ACOT8 or ACOT2 or ECHS1 or SLC27A1 or HSD17B4 or BAAT or HADHB or HADH or SLC27A2 or SLC27A3 or AASDH or ACOX1 or ACSF2 or SLC27A4 or ACAA2 or ACSF3 or ACOT4 or ACOT1 or AMACR

31. MAR00955, EC 1.14.14.1
   arachidonate + FADH2 + O2 -> 14,15-EET + FAD + H2O  (cytosol)
   Genes: CYP3A43 or CYP2D6 or CYP3A5 or CYP2C18 or CYP2E1 or CYP2J2 or CYP19A1 or CYP1B1 or CYP2C9 or CYP2C8 or CYP1A1 or CYP1A2 or CYP4B1 or CYP2U1 or CYP3A4 or CYP3A7 or CYP2C19 or CYP2S1 or CYP4F11 or CYP4Z1 or CYP4F12 or CYP4X1 or CYP4F8 or CYP2B6 or CYP2F1 or CYP2A13 or CYP2A7 or CYP2A6 or CYP3A7-CYP3A51P
   Evidence: PMID 8651708
   MetaNetX MNXR103865 Closed in the default model.

32. MAR00956, EC 1.14.14.1
   arachidonate + FADH2 + O2 -> 14,15-EET + FAD + H2O  (endoplasmic reticulum)
   Genes: CYP3A43 or CYP2D6 or CYP3A5 or CYP2C18 or CYP2E1 or CYP2J2 or CYP19A1 or CYP1B1 or CYP2C9 or CYP2C8 or CYP1A1 or CYP1A2 or CYP4B1 or CYP2U1 or CYP3A4 or CYP3A7 or CYP2C19 or CYP2S1 or CYP4F11 or CYP4Z1 or CYP4F12 or CYP4X1 or CYP4F8 or CYP2B6 or CYP2F1 or CYP2A13 or CYP2A7 or CYP2A6 or CYP3A7-CYP3A51P
   Evidence: PMID 8651708
   MetaNetX MNXR103865

33. MAR00958, EC 1.13.11.34
   arachidonate + O2 -> 5(S)-HPETE  (cytosol)
   Genes: ALOX5
   Evidence: PMID 3118366, 3164719, 3006030
   KEGG R01595; MetaNetX MNXR124874

34. MAR00959, EC 1.13.11.34
   5(S)-HPETE -> H2O + leukotriene A4  (cytosol)
   Genes: ALOX5
   Evidence: PMID 3164719, 3118366, 3006030
   KEGG R03058; MetaNetX MNXR107920

35. MAR00960, EC 1.11.1.9
   5(S)-HPETE + 2 GSH -> 5(S)-HETE + GSSG + H2O  (cytosol)
   Genes: GPX7 or PRDX6 or GPX8 or GPX4 or GPX2 or GPX6 or GPX3 or GPX5 or GPX1
   KEGG R07034; MetaNetX MNXR110745 Closed in the default model.

36. MAR00961, EC 1.13.11.31
   5(S)-HETE + 2 H+ + O2 -> H2O + leukotriene B4  (cytosol)
   Genes: ALOX12
   Evidence: PMID 1326548, 7929234
   MetaNetX MNXR103948 Closed in the default model.

37. Carbonyl Reductase (NADPH), EC 1.1.1.184
   leukotriene B4 + NADP+ <-> 5-oxo-12-HETE + H+ + NADPH  (cytosol)
   Genes: CBR1 or CBR3
   Evidence: PMID 1326548, 7929234
   MetaNetX MNXR103916

38. MAR00979
   5-oxo-12-HETE <-> 5-oxo-6-trans-LTB4  (cytosol)
   Evidence: PMID 1326548, 7929234
   MetaNetX MNXR103915

39. MAR00980, EC 1.1.1.184
   5,12-DiHETE + NADP+ <-> 5-oxo-12-HETE + H+ + NADPH  (cytosol)
   Genes: DHRS4 or CBR1 or CBR3
   Evidence: PMID 7929234, 1326548
   MetaNetX MNXR103916

40. Leukotriene-B4 20-Monooxygenase, EC 1.14.13.30
   H+ + leukotriene B4 + NADPH + O2 -> 5,12,20-TriHETE + H2O + NADP+  (cytosol)
   Evidence: PMID 10224163, 2377602, 9837935
   MetaNetX MNXR103940 Closed in the default model.

41. MAR00969, EC 1.14.13.30
   5(S)-HETE + H+ + NADPH + O2 -> 20-hydroxy-5S-HETE + H2O + NADP+  (cytosol)
   Genes: CYP4F11 or CYP4F22 or CYP4F2 or CYP4F8 or CYP4F3
   Evidence: PMID 7929234, 1326548
   MetaNetX MNXR103917

42. MAR00971, EC 1.13.11.34
   5(S)-HETE + 2 H+ + O2 -> 5,15-DiHETE + H2O  (cytosol)
   Genes: ALOX5
   Evidence: PMID 1326548, 7929234
   MetaNetX MNXR103918

43. MAR00973, EC 1.1.1.184
   5(S)-HETE + NADP+ <-> 5-oxo-ETE + H+ + NADPH  (cytosol)
   Genes: DHRS4 or CBR1 or CBR3
   Evidence: PMID 1326548, 7929234
   MetaNetX MNXR103919

44. MAR00976, EC 1.13.11.31
   5-oxo-ETE + 2 H+ + O2 -> 5-oxo-12-HETE + H2O  (cytosol)
   Genes: ALOX12
   Evidence: PMID 7929234, 1326548
   MetaNetX MNXR103949 Closed in the default model.

45. Arachidonate 12-Lipoxygenase, EC 1.13.11.31
   2 5-oxo-ETE + O2 -> 2 5-oxo-12-HETE  (cytosol)
   Genes: ALOX12
   Evidence: PMID 1326548, 7929234
   MetaNetX MNXR103949

46. MAR00963, EC 1.11.1.9
   5(S)-HPETE + 2 GSH -> 5(S)-HETE + GSSG + H2O  (mitochondria)
   Genes: GPX7 or PRDX6 or GPX8 or GPX4 or GPX2 or GPX6 or GPX3 or GPX5 or GPX1
   KEGG R07034; MetaNetX MNXR110745

47. MAR00964, EC 1.13.11.31
   5(S)-HETE + 2 H+ + O2 -> H2O + leukotriene B4  (mitochondria)
   Genes: ALOX12
   Evidence: PMID 1326548, 7929234
   MetaNetX MNXR103948

48. Carbonyl Reductase (NADPH), EC 1.1.1.184
   leukotriene B4 + NADP+ <-> H+ + NADPH + 5-oxo-12-HETE  (mitochondria)
   Genes: DHRS4
   Evidence: PMID 1326548, 7929234
   MetaNetX MNXR103916

49. Carbonyl Reductase (NADPH), EC 1.1.1.184
   5(S)-HETE + NADP+ <-> H+ + NADPH + 5-oxo-ETE  (mitochondria)
   Genes: DHRS4
   Evidence: PMID 1326548, 7929234
   MetaNetX MNXR103919

50. Arachidonate 12-Lipoxygenase, EC 1.13.11.31
   O2 + 2 5-oxo-ETE -> 2 5-oxo-12-HETE  (mitochondria)
   Evidence: PMID 1326548, 7929234
   MetaNetX MNXR103949

51. MAR00967, EC 1.13.11.31
   5(S)-HETE + 2 H+ + O2 -> H2O + leukotriene B4  (endoplasmic reticulum)
   Genes: ALOX12
   Evidence: PMID 1326548, 7929234
   MetaNetX MNXR103948 Closed in the default model.

52. MAR00981, EC 1.14.13.30
   5,12-DiHETE + H+ + NADPH + O2 -> 5,12,20-TriHETE + H2O + NADP+  (cytosol)
   Genes: CYP4F11 or CYP4F22 or CYP4F2 or CYP4F8 or CYP4F3
   Evidence: PMID 9837935, 2377602, 10224163
   MetaNetX MNXR103940

53. MAR00983, EC 1.13.11.33
   arachidonate + O2 -> 15(S)-HPETE  (cytosol)
   Genes: ALOX15 or ALOX15B
   KEGG R01593; MetaNetX MNXR107075 Closed in the default model.

54. MAR00991, EC 1.14.14.1
   15(S)-HPETE <-> 15H-11,12-EETA  (cytosol)
   Genes: CYP3A43 or CYP2D6 or CYP3A5 or CYP2C18 or CYP2E1 or CYP2J2 or CYP19A1 or CYP1B1 or CYP2C9 or CYP2C8 or CYP1A1 or CYP1A2 or CYP4B1 or CYP2U1 or CYP3A4 or CYP3A7 or CYP2C19 or CYP2S1 or CYP4F11 or CYP4Z1 or CYP4F12 or CYP4X1 or CYP4F8 or CYP2B6 or CYP2F1 or CYP2A13 or CYP2A7 or CYP2A6
   KEGG R07042; MetaNetX MNXR110752

55. MAR00992, EC 1.14.14.1
   11,12,15-THETA <-> 15H-11,12-EETA + H2O  (cytosol)
   Genes: CYP3A43 or CYP2D6 or CYP3A5 or CYP2C18 or CYP2E1 or CYP2J2 or CYP19A1 or CYP1B1 or CYP2C9 or CYP2C8 or CYP1A1 or CYP1A2 or CYP4B1 or CYP2U1 or CYP3A4 or CYP3A7 or CYP2C19 or CYP2S1 or CYP4F11 or CYP4Z1 or CYP4F12 or CYP4X1 or CYP4F8 or CYP2B6 or CYP2F1 or CYP2A13 or CYP2A7 or CYP2A6
   KEGG R07044; MetaNetX MNXR110754

56. MAR00993, EC 1.14.14.1
   11h-14,15-EETA <-> 15(S)-HPETE  (cytosol)
   Genes: CYP3A43 or CYP2D6 or CYP3A5 or CYP2C18 or CYP2E1 or CYP2J2 or CYP19A1 or CYP1B1 or CYP2C9 or CYP2C8 or CYP1A1 or CYP1A2 or CYP4B1 or CYP2U1 or CYP3A4 or CYP3A7 or CYP2C19 or CYP2S1 or CYP4F11 or CYP4Z1 or CYP4F12 or CYP4X1 or CYP4F8 or CYP2B6 or CYP2F1 or CYP2A13 or CYP2A7 or CYP2A6
   KEGG R07043; MetaNetX MNXR110753

57. MAR01015, EC 1.13.11.34
   15(S)-HPETE + O2 -> 5,6-epoxytetraene + H2O2  (cytosol)
   Genes: ALOX5
   Evidence: PMID 9870464, 11323741
   MetaNetX MNXR103777

58. MAR01020, EC 3.3.2.9, 3.3.2.10
   5,6-epoxytetraene + H2O <-> lipoxin B4  (cytosol)
   Genes: EPHX2 or EPHX1
   Evidence: PMID 11323741, 9870464
   KEGG R07032; MetaNetX MNXR103779, MNXR110744

59. MAR01025, EC 3.3.2.9, 3.3.2.10
   5,6-epoxytetraene + H2O <-> lipoxin A4  (cytosol)
   Genes: EPHX2 or EPHX1
   Evidence: PMID 9870464, 11323741
   KEGG R07031; MetaNetX MNXR103780, MNXR110743

60. MAR00985, EC 1.13.11.33
   arachidonate + O2 -> 15(S)-HPETE  (nucleus)
   Genes: ALOX15 or ALOX15B
   KEGG R01593

61. MAR01011, EC 1.13.11.31
   14,15-DiHETE <-> 15(S)-HPETE  (nucleus)
   Genes: ALOX12
   Evidence: PMID 10224163
   KEGG R07043; MetaNetX MNXR103778

62. MAR01016, EC 1.13.11.34
   15(S)-HPETE + O2 -> 5,6-epoxytetraene + H2O2  (nucleus)
   Genes: ALOX5
   Evidence: PMID 9870464, 11323741
   MetaNetX MNXR103777

63. MAR01021, EC 3.3.2.9, 3.3.2.10
   5,6-epoxytetraene + H2O <-> lipoxin B4  (nucleus)
   Genes: EPHX2 or EPHX1
   Evidence: PMID 11323741, 9870464
   KEGG R07032; MetaNetX MNXR103779, MNXR110744

64. MAR01026, EC 3.3.2.9, 3.3.2.10
   5,6-epoxytetraene + H2O <-> lipoxin A4  (nucleus)
   Genes: EPHX2 or EPHX1
   Evidence: PMID 9870464, 11323741
   KEGG R07031; MetaNetX MNXR110743

65. MAR00986, EC 1.13.11.33
   arachidonate + O2 -> 15(S)-HPETE  (endoplasmic reticulum)
   Genes: ALOX15 or ALOX15B
   KEGG R01593

66. MAR01017, EC 1.13.11.34
   15(S)-HPETE + O2 -> 5,6-epoxytetraene + H2O2  (endoplasmic reticulum)
   Genes: ALOX5
   Evidence: PMID 9870464, 11323741
   MetaNetX MNXR103777

67. MAR01022, EC 3.3.2.9, 3.3.2.10
   5,6-epoxytetraene + H2O <-> lipoxin B4  (endoplasmic reticulum)
   Genes: EPHX2 or EPHX1
   Evidence: PMID 11323741, 9870464
   KEGG R07032; MetaNetX MNXR103779, MNXR110744

68. MAR01027, EC 3.3.2.9, 3.3.2.10
   5,6-epoxytetraene + H2O <-> lipoxin A4  (endoplasmic reticulum)
   Genes: EPHX2 or EPHX1
   Evidence: PMID 9870464, 11323741
   KEGG R07031; MetaNetX MNXR103780, MNXR110743

69. MAR00994, EC 1.14.14.1
   11,14,15-THETA <-> 11h-14,15-EETA + H2O  (cytosol)
   Genes: CYP3A43 or CYP2D6 or CYP3A5 or CYP2C18 or CYP2E1 or CYP2J2 or CYP19A1 or CYP1B1 or CYP2C9 or CYP2C8 or CYP1A1 or CYP1A2 or CYP4B1 or CYP2U1 or CYP3A4 or CYP3A7 or CYP2C19 or CYP2S1 or CYP4F11 or CYP4Z1 or CYP4F12 or CYP4X1 or CYP4F8 or CYP2B6 or CYP2F1 or CYP2A13 or CYP2A7 or CYP2A6
   KEGG R07045; MetaNetX MNXR110755

70. MAR00995, EC 1.14.99.1
   arachidonate + H+ + NADPH + O2 -> 15(R)-HETE + H2O + NADP+  (cytosol)
   Genes: PTGS2 or PTGS1

71. MAR00998, EC 1.13.11.34
   15(R)-HETE + O2 -> (5S,6S)-epoxy-(15R)-hydroxy-ETE + H2O  (cytosol)
   Genes: ALOX5
   Evidence: PMID 11323741, 11323741, 9870464
   MetaNetX MNXR103597

72. MAR01002, EC 3.3.2.9, 3.3.2.10
   (5S,6S)-epoxy-(15R)-hydroxy-ETE + H2O <-> 15-epi-lipoxin A4  (cytosol)
   Genes: EPHX2 or EPHX1
   Evidence: PMID 11323741, 9870464, 11323741
   MetaNetX MNXR103586

73. MAR01006, EC 3.3.2.9, 3.3.2.10
   (5S,6S)-epoxy-(15R)-hydroxy-ETE + H2O <-> 15-epi-lipoxin B4  (cytosol)
   Genes: EPHX2 or EPHX1
   Evidence: PMID 11323741, 11323741, 9870464
   MetaNetX MNXR103588

74. MAR00997, EC 1.14.99.1
   arachidonate + H+ + NADPH + O2 -> 15(R)-HETE + H2O + NADP+  (endoplasmic reticulum)
   Genes: PTGS2 or PTGS1

75. MAR01000, EC 1.13.11.34
   15(R)-HETE + O2 -> (5S,6S)-epoxy-(15R)-hydroxy-ETE + H2O  (endoplasmic reticulum)
   Genes: ALOX5
   Evidence: PMID 11323741, 11323741, 9870464
   MetaNetX MNXR103597

76. MAR01004, EC 3.3.2.9, 3.3.2.10
   (5S,6S)-epoxy-(15R)-hydroxy-ETE + H2O <-> 15-epi-lipoxin A4  (endoplasmic reticulum)
   Genes: EPHX2 or EPHX1
   Evidence: PMID 11323741, 9870464, 11323741
   MetaNetX MNXR103586

77. MAR01008, EC 3.3.2.9, 3.3.2.10
   (5S,6S)-epoxy-(15R)-hydroxy-ETE + H2O <-> 15-epi-lipoxin B4  (endoplasmic reticulum)
   Genes: EPHX2 or EPHX1
   Evidence: PMID 11323741, 11323741, 9870464
   MetaNetX MNXR103588

78. MAR01010, EC 1.13.11.31
   14,15-DiHETE -> 15(S)-HPETE  (cytosol)
   Genes: ALOX12
   Evidence: PMID 10224163
   KEGG R07043; MetaNetX MNXR103778 Closed in the default model.

79. MAR01013, EC 1.13.11.34
   14,15-DiHETE + 2 H+ + O2 -> H2O + lipoxin B4  (cytosol)
   Genes: ALOX5
   Evidence: PMID 9870464, 11323741
   MetaNetX MNXR103782

80. MAR01014, EC 1.13.11.34
   14,15-DiHETE + 2 H+ + O2 -> H2O + lipoxin B4  (nucleus)
   Genes: ALOX5
   Evidence: PMID 9870464, 11323741
   MetaNetX MNXR103782

81. MAR01029, EC 1.13.11.31
   arachidonate + O2 -> 12(S)-HPETE  (cytosol)
   Genes: ALOX12
   KEGG R01596; MetaNetX MNXR107078 Closed in the default model.

82. MAR01037, EC 1.13.11.31
   12(S)-HPETE + 2 GSH -> 12(S)-HETE + GSSG + H2O  (cytosol)
   Genes: ALOX12

83. MAR01040
   12(S)-HETE + NADP+ -> 12-oxoETE + H+ + NADPH  (cytosol)

84. MAR01071, EC 1.14.13.30
   12(S)-HETE + H+ + NADPH + O2 -> 12,20-diHETE + H2O + NADP+  (cytosol)
   Genes: CYP4F11 or CYP4F22 or CYP4F2 or CYP4F8 or CYP4F3
   Evidence: PMID 3040745
   MetaNetX MNXR103946

85. MAR01073, EC 1.13.11.31
   12(S)-HETE + 2 H+ + O2 -> 11,12-dihydroxy-(5E,7E,9E,14Z)-eicosatetraenoate + H2O  (cytosol)
   Genes: ALOX12

86. MAR01074, EC 1.3.1.-
   12(S)-HETE + H+ + NADH <-> 12-hetre + NAD+  (cytosol)
   Genes: PTGR1 or HSD17B12 or TECRL

87. MAR01075, EC 1.13.11.34
   12(S)-HETE + 2 H+ + O2 -> H2O + leukotriene B4  (cytosol)
   Genes: ALOX5
   Evidence: PMID 9837935, 2377602, 10224163
   MetaNetX MNXR103939

88. MAR01041, EC 5.4.4.-
   12(S)-HPETE <-> hepoxilin B3  (cytosol)
   KEGG R07040; MetaNetX MNXR110750

89. MAR01042
   H2O + hepoxilin B3 <-> trioxilin B3  (cytosol)
   KEGG R07037; MetaNetX MNXR110747

90. MAR01043, EC 1.11.1.9
   12(S)-HPETE <-> hepoxilin A3  (cytosol)
   Genes: GPX7 or PRDX6 or GPX8 or GPX4 or GPX2 or GPX6 or GPX3 or GPX5 or GPX1
   Evidence: PMID 9837935, 3942774, 2377602, 10224163
   KEGG R07039; MetaNetX MNXR103944, MNXR110749

91. MAR01050, EC 2.5.1.18
   GSH + hepoxilin A3 <-> hepoxilin A3-c  (cytosol)
   Genes: MGST1 or GSTO2 or GSTP1 or MGST2 or GSTT2 or GSTZ1 or GSTT2B or GSTM1 or GSTM5 or GSTM3 or MGST3 or PTGES or GSTO1 or HPGDS or GSTM4 or GSTA4 or GSTA3 or GSTA5 or GSTK1 or GSTM2 or GSTA1 or GSTA2
   Evidence: PMID 9755286
   MetaNetX MNXR103945

92. MAR01055, EC 3.3.2.9, 3.3.2.10
   H2O + hepoxilin A3 <-> trioxilin A3  (cytosol)
   Genes: EPHX2 or EPHX1
   Evidence: PMID 3942774
   MetaNetX MNXR103943

93. MAR01059, EC 1.14.13.30
   H+ + hepoxilin A3 + NADPH + O2 -> 20-OH-hepoxilin A3 + H2O + NADP+  (cytosol)
   Genes: CYP4F11 or CYP4F22 or CYP4F2 or CYP4F8 or CYP4F3
   Evidence: PMID 9837935, 2377602, 10224163
   MetaNetX MNXR103942

94. MAR01030, EC 1.13.11.31
   arachidonate + O2 -> 12(S)-HPETE  (extracellular)
   Genes: ALOX12
   KEGG R01596; MetaNetX MNXR107078 Closed in the default model.

95. MAR01045, EC 1.11.1.9
   12(S)-HPETE <-> hepoxilin A3  (extracellular)
   Genes: GPX7 or PRDX6 or GPX8 or GPX4 or GPX2 or GPX6 or GPX3 or GPX5 or GPX1
   Evidence: PMID 9837935, 3942774, 2377602, 10224163
   KEGG R07039; MetaNetX MNXR103944

96. MAR01033, EC 1.13.11.31
   arachidonate + O2 -> 12(S)-HPETE  (endoplasmic reticulum)
   Genes: ALOX12
   KEGG R01596; MetaNetX MNXR107078

97. MAR01039, EC 1.13.11.31
   12(S)-HPETE + 2 GSH -> 12(S)-HETE + GSSG + H2O  (endoplasmic reticulum)
   Genes: ALOX12

98. MAR01072, EC 1.14.13.30
   12(S)-HETE + H+ + NADPH + O2 -> 12,20-diHETE + H2O + NADP+  (endoplasmic reticulum)
   Genes: CYP4F11 or CYP4F22 or CYP4F2 or CYP4F8 or CYP4F3
   Evidence: PMID 3040745
   MetaNetX MNXR103946

99. MAR01077, EC 1.13.11.34
   12(S)-HETE + 2 H+ + O2 -> H2O + leukotriene B4  (endoplasmic reticulum)
   Genes: ALOX5
   Evidence: PMID 9837935, 2377602, 10224163
   MetaNetX MNXR103939

100. MAR01049, EC 1.11.1.9
   12(S)-HPETE <-> hepoxilin A3  (endoplasmic reticulum)
   Genes: GPX7 or PRDX6 or GPX8 or GPX4 or GPX2 or GPX6 or GPX3 or GPX5 or GPX1
   Evidence: PMID 9837935, 3942774, 2377602, 10224163
   KEGG R07039; MetaNetX MNXR103944

101. MAR01057, EC 3.3.2.9, 3.3.2.10
   H2O + hepoxilin A3 <-> trioxilin A3  (endoplasmic reticulum)
   Genes: EPHX2 or EPHX1
   Evidence: PMID 3942774
   MetaNetX MNXR103943

102. MAR01061, EC 1.14.13.30
   H+ + hepoxilin A3 + NADPH + O2 -> 20-OH-hepoxilin A3 + H2O + NADP+  (endoplasmic reticulum)
   Genes: CYP4F11 or CYP4F22 or CYP4F2 or CYP4F8 or CYP4F3
   Evidence: PMID 9837935, 2377602, 10224163
   MetaNetX MNXR103942

103. MAR01062, EC 1.13.11.31
   arachidonate + O2 -> 8(S)-HPETE  (cytosol)
   Genes: ALOX12
   KEGG R07053; MetaNetX MNXR110763

104. MAR01063, EC 1.13.11.31
   8(S)-HPETE + 2 GSH -> 8(S)-HETE + GSSG + H2O  (cytosol)
   Genes: ALOX12

105. MAR01064, EC 1.13.11.31
   arachidonate + O2 -> (11R)-HPETE  (cytosol)
   Genes: ALOX12
   KEGG R07047; MetaNetX MNXR110757

106. MAR03015, EC 3.1.2.2, 3.1.2.22
   arachidonyl-CoA + H2O -> arachidonate + CoA + H+  (peroxisome)
   Genes: ACOT7 or ACOT2 or PPT1 or BAAT or ACOT4 or ACOT1 or ACOT6 or PPT2 or EGFL8
   Evidence: PMID 10092594, 6151837
   KEGG R08183; MetaNetX MNXR105320, MNXR99131 Closed in the default model.

107. MAR00987, EC 1.13.11.33
   arachidonate + O2 -> 15(S)-HPETE  (peroxisome)
   Genes: ALOX15 or ALOX15B
   KEGG R01593

108. MAR01018, EC 1.13.11.34
   15(S)-HPETE + O2 -> 5,6-epoxytetraene + H2O2  (peroxisome)
   Genes: ALOX5
   Evidence: PMID 9870464, 11323741
   MetaNetX MNXR103777

109. MAR01023, EC 3.3.2.9, 3.3.2.10
   5,6-epoxytetraene + H2O <-> lipoxin B4  (peroxisome)
   Genes: EPHX2 or EPHX1
   Evidence: PMID 11323741, 9870464
   KEGG R07032; MetaNetX MNXR103779, MNXR110744

110. MAR01028, EC 3.3.2.9, 3.3.2.10
   5,6-epoxytetraene + H2O <-> lipoxin A4  (peroxisome)
   Genes: EPHX2 or EPHX1
   Evidence: PMID 9870464, 11323741
   KEGG R07031; MetaNetX MNXR103780, MNXR110743

111. MAR00996, EC 1.14.99.1
   arachidonate + H+ + NADPH + O2 -> 15(R)-HETE + H2O + NADP+  (peroxisome)
   Genes: PTGS2 or PTGS1

112. MAR00999, EC 1.13.11.34
   15(R)-HETE + O2 -> (5S,6S)-epoxy-(15R)-hydroxy-ETE + H2O  (peroxisome)
   Genes: ALOX5
   Evidence: PMID 11323741, 11323741, 9870464
   MetaNetX MNXR103597

113. MAR01003, EC 3.3.2.9, 3.3.2.10
   (5S,6S)-epoxy-(15R)-hydroxy-ETE + H2O <-> 15-epi-lipoxin A4  (peroxisome)
   Genes: EPHX2 or EPHX1
   Evidence: PMID 11323741, 9870464, 11323741
   MetaNetX MNXR103586

114. MAR01007, EC 3.3.2.9, 3.3.2.10
   (5S,6S)-epoxy-(15R)-hydroxy-ETE + H2O <-> 15-epi-lipoxin B4  (peroxisome)
   Genes: EPHX2 or EPHX1
   Evidence: PMID 11323741, 11323741, 9870464
   MetaNetX MNXR103588

115. MAR01034, EC 1.13.11.31
   arachidonate + O2 -> 12(S)-HPETE  (peroxisome)
   Genes: ALOX12
   KEGG R01596; MetaNetX MNXR107078

116. MAR01048, EC 1.11.1.9
   12(S)-HPETE <-> hepoxilin A3  (peroxisome)
   Genes: GPX7 or PRDX6 or GPX8 or GPX4 or GPX2 or GPX6 or GPX3 or GPX5 or GPX1
   Evidence: PMID 9837935, 3942774, 2377602, 10224163
   KEGG R07039; MetaNetX MNXR103944

117. MAR01054, EC 2.5.1.18
   GSH + hepoxilin A3 <-> hepoxilin A3-c  (peroxisome)
   Genes: MGST1 or GSTO2 or GSTP1 or MGST2 or GSTT2 or GSTZ1 or GSTT2B or GSTM1 or GSTM5 or GSTM3 or MGST3 or PTGES or GSTO1 or HPGDS or GSTM4 or GSTA4 or GSTA3 or GSTA5 or GSTK1 or GSTM2 or GSTA1 or GSTA2
   Evidence: PMID 9755286
   MetaNetX MNXR103945

118. MAR01058, EC 3.3.2.9, 3.3.2.10
   H2O + hepoxilin A3 <-> trioxilin A3  (peroxisome)
   Genes: EPHX2 or EPHX1
   Evidence: PMID 3942774
   MetaNetX MNXR103943

Genes: CYP3A43, CYP2D6, CYP3A5, CYP2C18, CYP2E1, CYP2J2, CYP19A1, CYP1B1, CYP2C9, CYP2C8, CYP1A1, CYP1A2, CYP4B1, CYP2U1, CYP3A4, CYP3A7, CYP2C19, CYP2S1, CYP4F11, CYP4Z1, CYP4F12, CYP4X1, CYP4F8, CYP2B6, CYP2F1, CYP2A13, CYP2A7, CYP2A6, CYP3A7-CYP3A51P, CYP4A22, CYP4A11, EPHX2, EPHX1, ALOX5, GPX7, PRDX6, GPX8, GPX4, GPX2, GPX6, GPX3, GPX5, GPX1, ALOX12, CYP4F22, CYP4F2, CYP4F3, DHRS4, CBR1, CBR3, ALOX15, ALOX15B, PTGS2, PTGS1, MGST1, GSTO2, GSTP1, MGST2, GSTT2, GSTZ1, GSTT2B, GSTM1, GSTM5, GSTM3, MGST3, PTGES, GSTO1, HPGDS, GSTM4, GSTA4, GSTA3, GSTA5, GSTK1, GSTM2, GSTA1, GSTA2, ACAA1, HSD17B10, HADHA, ACOX3, ACOT7, ACOT8, ACOT2, ECHS1, SLC27A1, HSD17B4, BAAT, HADHB, HADH, SLC27A2, SLC27A3, AASDH, ACOX1, ACSF2, SLC27A4, ACAA2, ACSF3, ACOT4, ACOT1, AMACR, PTGR1, HSD17B12, TECRL, PPT1, ACOT6, PPT2, EGFL8

Subsystem: Arachidonic acid metabolism